Solanum_lycopersicum_SEED_model (dengxiao01/model_contorl): ophiobolin F biosynthesis
Organism: Solanum lycopersicum
3 reactions and 2 genes.
The model file names no subsystems; reactions are grouped by the subsystem or pathway that their identifiers have in BiGG, VMH, KEGG or MetaCyc, so a group may be only a fragment of its pathway.

1. geranylgeranyl diphosphate isopentenyl diphosphate transtransferase d0 (rxn05287_d0), EC 2.5.1.81
   Isopentenyldiphosphate + Geranylgeranyl diphosphate → PPi + H+ + pendp  (stroma_0)
   Genes: Solyc08g023470.2.1 or Solyc07g061990.2.1

2. geranylgeranyl diphosphate isopentenyl diphosphate transtransferase m0 (rxn05287_m0), EC 2.5.1.81
   Isopentenyldiphosphate + Geranylgeranyl diphosphate → PPi + H+ + pendp  (mitochondria_0)
   Genes: Solyc08g023470.2.1 or Solyc07g061990.2.1

3. geranylgeranyl diphosphate isopentenyl diphosphate transtransferase r0 (rxn05287_r0), EC 2.5.1.81
   Isopentenyldiphosphate + Geranylgeranyl diphosphate → PPi + H+ + pendp  (endoplasmic_Reticulum_0)
   Genes: Solyc08g023470.2.1 or Solyc07g061990.2.1

Genes: Solyc08g023470.2.1, Solyc07g061990.2.1